Pentose phosphate pathway in Ramlibacter tataouinensis TTB310
Subsystem of KBase model GCF_000215705.1, a genome-scale metabolic model of Ramlibacter tataouinensis TTB310. It holds 13 reactions and 20 genes.
The model file names no subsystems; reactions are grouped by the subsystem or pathway that their identifiers have in BiGG, VMH, KEGG or MetaCyc, so a group may be only a fragment of its pathway.

1. beta-D-Glucose-6-phosphate:NADP+ 1-oxoreductase, EC 1.1.1.49
   NADP + beta-D-Glucose 6-phosphate ⇌ NADPH + H+ + 6-phospho-D-glucono-1-5-lactone  (cytosol)
   Genes: RTA_RS17990

2. D-Glucono-1,5-lactone lactonohydrolase, EC 3.1.1.17
   H2O + Gluconolactone → H+ + GLCN  (cytosol)
   Genes: RTA_RS00730 and RTA_RS10970 and RTA_RS09095

3. D-gluconate hydro-lyase (2-dehydro-3-deoxy-D-gluconate-forming), EC 4.2.1.140, 4.2.1.39
   GLCN → H2O + 2-keto-3-deoxygluconate  (cytosol)
   Genes: RTA_RS05910

4. ATP:2-dehydro-3-deoxy-D-gluconate 6-phosphotransferase, EC 2.7.1.178, 2.7.1.45
   ATP + 2-keto-3-deoxygluconate ⇌ ADP + H+ + 2-Keto-3-deoxy-6-phosphogluconate  (cytosol)
   Genes: RTA_RS02645 and RTA_RS05765

5. 2-dehydro-3-deoxy-D-gluconate-6-phosphate D-glyceraldehyde-3-phosphate-lyase, EC 4.1.2.-, 4.1.2.14
   2-Keto-3-deoxy-6-phosphogluconate ⇌ Pyruvate + Glyceraldehyde3-phosphate  (cytosol)
   Genes: RTA_RS05815

6. sedoheptulose-7-phosphate:D-glyceraldehyde-3-phosphate glyceronetransferase, EC 2.2.1.2
   Glyceraldehyde3-phosphate + Sedoheptulose7-phosphate ⇌ D-fructose-6-phosphate + D-Erythrose4-phosphate  (cytosol)
   Genes: RTA_RS17985

7. Sedoheptulose-7-phosphate:D-glyceraldehyde-3-phosphate glycolaldehyde transferase, EC 2.2.1.1
   Glyceraldehyde3-phosphate + Sedoheptulose7-phosphate ⇌ ribose-5-phosphate + D-Xylulose5-phosphate  (cytosol)
   Genes: RTA_RS19315 or RTA_RS16070 or RTA_RS16075

8. D-ribose-5-phosphate aldose-ketose-isomerase, EC 5.3.1.6
   ribose-5-phosphate ⇌ D-Ribulose5-phosphate  (cytosol)
   Genes: RTA_RS09545

9. D-Ribulose-5-phosphate 3-epimerase, EC 5.1.3.1
   D-Ribulose5-phosphate ⇌ D-Xylulose5-phosphate  (cytosol)
   Genes: RTA_RS18380

10. ATP:D-ribose-5-phosphate diphosphotransferase, EC 2.7.6.1
   ATP + ribose-5-phosphate ⇌ AMP + H+ + PRPP  (cytosol)
   Genes: RTA_RS17020

11. D-Gluconate:(acceptor) 2-oxidoreductase, EC 1.1.99.3
   FAD + H+ + GLCN ⇌ 2-Dehydro-D-gluconate + FADH2  (cytosol)
   Genes: (RTA_RS03205 and RTA_RS05940) or RTA_RS03210

12. ATP:D-Gluconate 6-phosphotransferase, EC 2.7.1.12
   ATP + GLCN ⇌ ADP + H+ + 6-Phospho-D-gluconate  (cytosol)
   Genes: RTA_RS03835

13. 6-Phospho-D-gluconate hydro-lyase(2-dehydro-3-deoxy-6-phospho-D-gluconate-forming), EC 4.2.1.12
   6-Phospho-D-gluconate → H2O + 2-Keto-3-deoxy-6-phosphogluconate  (cytosol)
   Genes: RTA_RS05810